One subsystem of KBase model GCF_000023025.1, a genome-scale metabolic model of Teredinibacter turnerae T7901: 33 reactions and 30 genes.
The model file names no subsystems; reactions are grouped by the subsystem or pathway that their identifiers have in BiGG, VMH, KEGG or MetaCyc, so a group may be only a fragment of its pathway.

reaction | equation | compartment | EC | gene rule | PMID
ATP:CMP phosphotransferase | ATP + CMP + H+ <-> ADP + CDP | cytosol | 2.7.4.14, 2.7.4.25 | TERTU_RS06155 | -
2'-Deoxycytidine diphosphate:oxidized-thioredoxin 2'-oxidoreductase | CDP + trdrd -> H2O + dCDP + trdox | cytosol | 1.17.4.1 | TERTU_RS03170 or TERTU_RS03175 | -
ATP:dCDP phosphotransferase | ATP + dCDP <-> ADP + dCTP | cytosol | 2.7.4.6 | TERTU_RS11645 | -
dCTP aminohydrolase | H2O + H+ + dCTP -> NH3 + dUTP | cytosol | 3.5.4.13 | TERTU_RS13115 | -
ATP:dUDP phosphotransferase | ATP + dUDP <-> ADP + dUTP | cytosol | 2.7.4.6 | TERTU_RS11645 | -
ATP:dCMP phosphotransferase | ATP + H+ + dCMP <-> ADP + dCDP | cytosol | 2.7.4.14, 2.7.4.25 | TERTU_RS06155 | -
NADPH:oxidized-thioredoxin oxidoreductase | NADPH + H+ + trdox <-> NADP + trdrd | cytosol | 1.6.4.5, 1.8.1.9 | TERTU_RS08760 | -
2'-Deoxyuridine 5'-diphosphate:oxidized-thioredoxin 2'-oxidoreductase | UDP + trdrd -> H2O + dUDP + trdox | cytosol | 1.17.4.1 | TERTU_RS03170 or TERTU_RS03175 | -
ATP:dUMP phosphotransferase | ADP + dUDP -> ATP + H+ + dUMP | cytosol | 2.7.4.4, 2.7.4.9 | - | -
2'-Deoxyuridine 5'-monophosphate phosphohydrolase | H2O + dUMP -> Phosphate + Deoxyuridine | cytosol | 3.1.3.5 | TERTU_RS07705 and TERTU_RS01405 | -
5,10-Methylenetetrahydrofolate:dUMP C-methyltransferase | 5-10-Methylenetetrahydrofolate + dUMP -> dTMP + Dihydrofolate | cytosol | 2.1.1.45 | TERTU_RS01620 | -
Thymidylate 5'-phosphohydrolase | H2O + dTMP -> Phosphate + Thymidine | cytosol | 3.1.3.35, 3.1.3.5 | TERTU_RS07705 and TERTU_RS01405 | -
thymidine:phosphate deoxy-alpha-D-ribosyltransferase | Phosphate + Thymidine <-> Thymine + deoxyribose-1-phosphate | cytosol | 2.4.2.2, 2.4.2.4 | TERTU_RS13405 and TERTU_RS13845 and TERTU_RS13615 | -
ATP:dTMP phosphotransferase | ATP + H+ + dTMP <-> ADP + dTDP | cytosol | 2.7.4.12, 2.7.4.13, 2.7.4.9 | TERTU_RS07645 | -
ATP:dTDP phosphotransferase | ATP + dTDP <-> ADP + TTP | cytosol | 2.7.4.6 | TERTU_RS11645 | -
ATP:CDP phosphotransferase | ATP + CDP <-> ADP + CTP | cytosol | 2.7.4.6 | TERTU_RS11645 | -
UTP:ammonia ligase(ADP-forming) | ATP + NH3 + UTP <-> ADP + Phosphate + CTP + 2 H+ | cytosol | 6.3.4.2 | TERTU_RS12590 | -
CTP aminohydrolase | H2O + CTP + H+ -> NH3 + UTP | cytosol | 3.5.4.13 | TERTU_RS13115 | -
UTP:L-glutamine amido-ligase (ADP-forming) | H2O + ATP + L-Glutamine + UTP -> ADP + Phosphate + L-Glutamate + CTP + 2 H+ | cytosol | 6.3.4.2 | TERTU_RS12590 | -
ATP:UDP phosphotransferase | ATP + UDP <-> ADP + UTP | cytosol | 2.7.4.6 | TERTU_RS11645 | -
2'-Deoxycytidine 5'-monophosphate phosphohydrolase | H2O + dCMP -> Phosphate + Deoxycytidine | cytosol | 3.1.3.-, 3.1.3.5 | TERTU_RS07705 and TERTU_RS01405 | -
Orotidine-5'-phosphate:diphosphate phospho-alpha-D-ribosyl-transferase | PRPP + Orotate -> PPi + H+ + Orotidylic acid | cytosol | 2.4.2.10 | TERTU_RS00845 | -
orotidine-5'-phosphate carboxy-lyase (UMP-forming) | H+ + Orotidylic acid -> CO2 + UMP | cytosol | 4.1.1.23 | TERTU_RS06150 | -
Uridine 5'-monophosphate phosphohydrolase | H2O + UMP -> Phosphate + Uridine | cytosol | 3.1.3.5 | TERTU_RS07705 and TERTU_RS01405 | -
ATP:UMP phosphotransferase | ATP + H+ + UMP -> ADP + UDP | cytosol | 2.7.4.14, 2.7.4.22, 2.7.4.4 | - | -
(S)-Dihydroorotate amidohydrolase | H2O + S-Dihydroorotate <-> H+ + N-Carbamoyl-L-aspartate | cytosol | 3.5.2.3 | TERTU_RS13275 | -
2',3'-Cyclic CMP 3'-nucleotidohydrolase | H2O + 2',3'-Cyclic CMP -> H+ + 3'-CMP | cytosol | 3.1.4.16 | TERTU_RS15990 | -
Cytidine-5'-monophosphate phosphohydrolase | H2O + CMP -> Phosphate + Cytidine | cytosol | 3.1.3.5, 3.1.3.91 | TERTU_RS07705 and TERTU_RS01405 | -
ITP:cytidine 5'-phosphotransferase | ITP + Cytidine <-> CMP + H+ + IDP | cytosol | 2.7.1.48 | TERTU_RS06155 | -
2',3'-Cyclic UMP 3'-nucleotidohydrolase | H2O + 2',3'-Cyclic UMP -> H+ + 3'-UMP | cytosol | 3.1.4.16 | TERTU_RS15990 | -
uracil hydro-lyase (adding D-ribose 5-phosphate;pseudouridine-5'-phosphate-forming) | Uracil + ribose-5-phosphate -> H2O + Pseudouridine 5'-phosphate | cytosol | 3.2.-.-, 4.2.1.70 | (TERTU_RS14215 and TERTU_RS11070) or (TERTU_RS07650 and TERTU_RS07575 and TERTU_RS08720 and TERTU_RS08535 and TERTU_RS08560 and TERTU_RS04665 and TERTU_RS10930) | -
hydrogen-carbonate:L-glutamine amido-ligase (ADP-forming, carbamate-phosphorylating) | H2O + 2 ATP + L-Glutamine + H2CO3 -> 2 ADP + Phosphate + L-Glutamate + 2 H+ + Carbamoylphosphate | cytosol | 6.3.5.5 | TERTU_RS14575 and TERTU_RS14580 | -
Carbamoyl-phosphate:L-aspartate carbamoyltransferase | L-Aspartate + Carbamoylphosphate -> Phosphate + H+ + N-Carbamoyl-L-aspartate | cytosol | 2.1.3.2 | TERTU_RS13100 | -

Subsystem: Pyrimidine metabolism